Cardiolipin Biosynthesis CL(8:0/14:0/i-15:0/22:0) (SMP0674652)

Organism: Rattus norvegicus
Category: Metabolite Pathway / Metabolic
Propagated by homology from SMP0230400

Summary
Cardiolipin (CL) is an important component of the inner mitochondrial membrane where it constitutes about 20% of the total lipid composition. It is essential for the optimal function of numerous enzymes that are involved in mitochondrial energy metabolism (Wikipedia). Cardiolipin biosynthesis occurs mainly in the mitochondria, but there also exists an alternative synthesis route for CDP-diacylglycerol that takes place in the endoplasmic reticulum. This second route may supplement this pathway. All membrane-localized enzymes are coloured dark green in the image. First, dihydroxyacetone phosphate (or glycerone phosphate) from glycolysis is used by the cytosolic enzyme glycerol-3-phosphate dehydrogenase [NAD(+)] to synthesize sn-glycerol 3-phosphate. Second, the mitochondrial outer membrane enzyme glycerol-3-phosphate acyltransferase esterifies an acyl-group to the sn-1 position of sn-glycerol 3-phosphate to form 1-acyl-sn-glycerol 3-phosphate (lysophosphatidic acid or LPA). Third, the enzyme 1-acyl-sn-glycerol-3-phosphate acyltransferase converts LPA into phosphatidic acid (PA or 1,2-diacyl-sn-glycerol 3-phosphate) by esterifying an acyl-group to the sn-2 position of the glycerol backbone. PA is then transferred to the inner mitochondrial membrane to continue cardiolipin synthesis. Fourth, magnesium-dependent phosphatidate cytidylyltransferase catalyzes the conversion of PA into CDP-diacylglycerol. Fifth, CDP-diacylglycerol--glycerol-3-phosphate 3-phosphatidyltransferase synthesizes phosphatidylglycerophosphate (PGP). Sixth, phosphatidylglycerophosphatase and protein-tyrosine phosphatase dephosphorylates PGP to form phosphatidylglycerol (PG). Last, cardiolipin synthase catalyzes the synthesis of cardiolipin by transferring a phosphatidyl group from a second CDP-diacylglycerol to PG. It requires a divalent metal cation cofactor.

References
PMID 15057822, PMID 22673903, PMID 15489334, PMID 15632090